One subsystem of GCF_001423925 (apachecolab/GEM-Generation-Pipeline), a genome-scale metabolic model of an organism or community that the file does not name: 95 reactions and 100 genes.
The model file names no subsystems; reactions are grouped by the subsystem or pathway that their identifiers have in BiGG, VMH, KEGG or MetaCyc, so a group may be only a fragment of its pathway.

reaction | equation | compartment | EC | gene rule | PMID
4-amino-4-deoxychorismate synthase | Chorismate + L-Glutamine → 4-amino-4-deoxychorismate + L-Glutamate | cytosol | 2.6.1.85 | WP_055966554.1 and WP_055966557.1 | -
4-aminobenzoate synthase | 4-amino-4-deoxychorismate → 4-Aminobenzoate + H+ + Pyruvate | cytosol | 4.1.3.38 | WP_023466569.1 or WP_055968690.1 | -
Dihydropteroate synthase | 4-Aminobenzoate + 6-hydroxymethyl-dihydropterin pyrophosphate → Dihydropteroate + Diphosphate | cytosol | 2.5.1.15 | WP_055966551.1 | -
Dihydrofolate synthase | ATP + Dihydropteroate + L-Glutamate → ADP + 7,8-Dihydrofolate + H+ + Phosphate | cytosol | 6.3.2.12, 6.3.2.17 | WP_055968723.1 | -
Dihydrofolate reductase | 7,8-Dihydrofolate + H+ + NADPH ⇌ NADP+ + 5,6,7,8-Tetrahydrofolate | cytosol | 1.5.1.3 | WP_035396944.1 or WP_235515853.1 | -
1-deoxy-D-xylulose 5-phosphate synthase | Glyceraldehyde 3-phosphate + H+ + Pyruvate → CO2 + 1-deoxy-D-xylulose 5-phosphate | cytosol | 2.2.1.7 | WP_023467585.1 | -
1-deoxy-D-xylulose reductoisomerase | 1-deoxy-D-xylulose 5-phosphate + H+ + NADPH → 2-C-methyl-D-erythritol 4-phosphate + NADP+ | cytosol | 1.1.1.267 | WP_055968631.1 | -
2-C-methyl-D-erythritol 4-phosphate cytidylyltransferase | 2-C-methyl-D-erythritol 4-phosphate + CTP + H+ → 4-(cytidine 5'-diphospho)-2-C-methyl-D-erythritol + Diphosphate | cytosol | 2.7.7.60 | WP_055966751.1 | -
4-(cytidine 5'-diphospho)-2-C-methyl-D-erythritol kinase | 4-(cytidine 5'-diphospho)-2-C-methyl-D-erythritol + ATP → 2-phospho-4-(cytidine 5'-diphospho)-2-C-methyl-D-erythritol + ADP + H+ | cytosol | 2.7.1.148 | WP_023466542.1 | -
2-C-methyl-D-erythritol 2,4-cyclodiphosphate synthase | 2-phospho-4-(cytidine 5'-diphospho)-2-C-methyl-D-erythritol → 2-C-methyl-D-erythritol 2,4-cyclodiphosphate + CMP | cytosol | 4.6.1.12 | WP_029343079.1 | -
2C-methyl-D-erythritol 2,4 cyclodiphosphate dehydratase | 2-C-methyl-D-erythritol 2,4-cyclodiphosphate + NADH → 1-hydroxy-2-methyl-2-(E)-butenyl 4-diphosphate + H2O + NAD+ | cytosol | - | WP_023467533.1 | -
1-hydroxy-2-methyl-2-(E)-butenyl 4-diphosphate reductase (dmpp) | 1-hydroxy-2-methyl-2-(E)-butenyl 4-diphosphate + H+ + NADH → Dimethylallyl diphosphate + H2O + NAD+ | cytosol | 1.17.1.2 | WP_023467517.1 or WP_055968613.1 | -
Dimethylallyltranstransferase | Dimethylallyl diphosphate + Isopentenyl diphosphate → Geranyl diphosphate + Diphosphate | cytosol | 2.5.1.1 | WP_023467584.1 | -
Geranyltranstransferase | Geranyl diphosphate + Isopentenyl diphosphate → Farnesyl diphosphate + Diphosphate | cytosol | 2.5.1.10 | WP_023467584.1 | -
Octaprenyl pyrophosphate synthase | Farnesyl diphosphate + 5 Isopentenyl diphosphate → All-trans-Octaprenyl diphosphate + 5 Diphosphate | cytosol | 2.5.1.90 | - | -
1,4-dihydroxy-2-naphthoate octaprenyltransferase | 1,4-Dihydroxy-2-naphthoate + All-trans-Octaprenyl diphosphate → 2-Demethylmenaquinone 8 + CO2 + H+ + Diphosphate | cytosol | - | - | -
S-adenosylmethione:2-demethylmenaquinone methyltransferase | 2-Demethylmenaquinone 8 + S-Adenosyl-L-methionine → S-Adenosyl-L-homocysteine + H+ + Menaquinone 8 | cytosol | - | WP_055966955.1 | -
Hydroxybenzoate octaprenyltransferase | 4-Hydroxybenzoate + All-trans-Octaprenyl diphosphate → 3-Octaprenyl-4-hydroxybenzoate + Diphosphate | cytosol | 2.5.1.39 | - | -
Octaprenyl-hydroxybenzoate decarboxylase | 3-Octaprenyl-4-hydroxybenzoate + H+ → 2-Octaprenylphenol + CO2 | cytosol | 4.1.1.98 | - | -
2-Octaprenylphenol hydroxylase | 2-Octaprenylphenol + 0.5 O2 → 2-Octaprenyl-6-hydroxyphenol | cytosol | - | WP_050677314.1 | -
Undecaprenyl diphosphate synthase | Farnesyl diphosphate + 8 Isopentenyl diphosphate + H+ → 8 Diphosphate + Undecaprenyl diphosphate | cytosol | 2.5.1.31 | WP_023468690.1 | -
Isopentenyl-diphosphate D-isomerase | Isopentenyl diphosphate ⇌ Dimethylallyl diphosphate | cytosol | 5.3.3.2 | WP_023467669.1 | -
1-hydroxy-2-methyl-2-(E)-butenyl 4-diphosphate reductase (ipdp) | 1-hydroxy-2-methyl-2-(E)-butenyl 4-diphosphate + H+ + NADH → H2O + Isopentenyl diphosphate + NAD+ | cytosol | 1.17.1.2 | WP_023467517.1 or WP_055968613.1 | -
Thiazole phosphate synthesis | ATP + L-Cysteine + 1-deoxy-D-xylulose 5-phosphate + L-Tyrosine → 4-Hydroxy-benzyl alcohol + 4-Methyl-5-(2-phosphoethyl)-thiazole + L-Alanine + AMP + CO2 + H2O + H+ + Diphosphate | cytosol | - | WP_023468920.1 or WP_023468940.1 or WP_055967304.1 or (WP_023468920.1 and WP_023468940.1) | -
Thiamine-phosphate diphosphorylase | 2-Methyl-4-amino-5-hydroxymethylpyrimidine diphosphate + 4-Methyl-5-(2-phosphoethyl)-thiazole + H+ → Diphosphate + Thiamin monophosphate | cytosol | 2.5.1.3 | WP_035398847.1 | -
Glutamyl-tRNA synthetase | ATP + L-Glutamate + TRNA (Glu) → AMP + L-Glutamyl-tRNA(Glu) + Diphosphate | cytosol | 6.1.1.17, 6.1.1.24 | WP_023466595.1 | -
Glutamyl-tRNA reductase | L-Glutamyl-tRNA(Glu) + H+ + NADPH → L-Glutamate 1-semialdehyde + NADP+ + TRNA (Glu) | cytosol | 1.2.1.70 | WP_050677617.1 | -
Glutamate-1-semialdehyde aminotransferase | L-Glutamate 1-semialdehyde ⇌ 5-Amino-4-oxopentanoate | cytosol | 5.4.3.8 | WP_055966719.1 or WP_055968728.1 | -
Porphobilinogen synthase | 2 5-Amino-4-oxopentanoate → 2 H2O + H+ + Porphobilinogen | cytosol | 4.2.1.24 | WP_023468970.1 | -
Hydroxymethylbilane synthase | H2O + 4 Porphobilinogen → Hydroxymethylbilane + 4 Ammonium | cytosol | 2.5.1.61, 4.3.1.8 | WP_023468972.1 | -
Uroporphyrinogen-III synthase | Hydroxymethylbilane → H2O + Uroporphyrinogen III | cytosol | 4.2.1.75 | WP_055968729.1 | -
Uroporphyrinogen methyltransferase | 2 S-Adenosyl-L-methionine + Uroporphyrinogen III → 2 S-Adenosyl-L-homocysteine + Dihydrosirohydrochlorin + H+ | cytosol | 2.1.1.107 | WP_055966569.1 | -
Uroporphyrinogen decarboxylase (uroporphyrinogen III) | 4 H+ + Uroporphyrinogen III → 4 CO2 + Coproporphyrinogen III | cytosol | 4.1.1.37 | WP_023467354.1 | -
Coproporphyrinogen oxidase (O2 required) | Coproporphyrinogen III + 2 H+ + O2 → 2 CO2 + 2 H2O + Protoporphyrinogen IX | cytosol | 1.3.3.3 | WP_055966950.1 | -
Protoporphyrinogen oxidase (aerobic) | 1.5 O2 + Protoporphyrinogen IX → 3 H2O + Protoporphyrin | cytosol | 1.3.3.4 | WP_023469515.1 or WP_055967016.1 | -
5-amino-6-(5-phosphoribosylamino)uracil reductase | 5-Amino-6-(5'-phosphoribosylamino)uracil + H+ + NADPH → 5-Amino-6-(5'-phosphoribitylamino)uracil + NADP+ | cytosol | 1.1.1.193 | WP_055969322.1 | -
Pyrimidine phosphatase | 5-Amino-6-(5'-phosphoribitylamino)uracil + H2O → 4-(1-D-Ribitylamino)-5-aminouracil + Phosphate | cytosol | 3.1.3.-, 3.1.3.104 | WP_035395821.1 | -
Riboflavin synthase | 4-(1-D-Ribitylamino)-5-aminouracil + 3,4-dihydroxy-2-butanone 4-phosphate → 6,7-Dimethyl-8-(1-D-ribityl)lumazine + 2 H2O + Phosphate | cytosol | 2.5.1.78, 2.5.1.9 | WP_035395821.1 or (WP_035395815.1 and WP_035395821.1) | -
Riboflavin synthase | 2 6,7-Dimethyl-8-(1-D-ribityl)lumazine → 4-(1-D-Ribitylamino)-5-aminouracil + Riboflavin C17H20N4O6 | cytosol | 2.5.1.9 | WP_035395821.1 or (WP_035395815.1 and WP_035395821.1) | -
Flavin reductase | H+ + NADPH + Riboflavin C17H20N4O6 → NADP+ + Reduced riboflavin | cytosol | 1.5.1.30, 1.5.1.41 | WP_055968278.1 | -
Riboflavin kinase | ATP + Riboflavin C17H20N4O6 → ADP + FMN C17H19N4O9P + H+ | cytosol | 2.7.1.26 | WP_055968627.1 | -
FMN adenylyltransferase | ATP + FMN C17H19N4O9P + H+ → FAD + Diphosphate | cytosol | 2.7.7.2 | WP_055968627.1 | -
FMN reductase | FMN C17H19N4O9P + H+ + NADH → Reduced FMN + NAD+ | cytosol | 1.5.1.-, 1.5.1.36, 1.5.1.39, 1.5.1.41, 1.5.1.42 | WP_023469665.1 or WP_050678013.1 | -
FMN reductase | FMN C17H19N4O9P + H+ + NADPH → Reduced FMN + NADP+ | cytosol | 1.5.1.-, 1.5.1.38, 1.5.1.39 | WP_035397365.1 or WP_050678013.1 | -
Aspartate 1-decarboxylase | L-Aspartate + H+ → Beta-Alanine + CO2 | cytosol | 4.1.1.11, 4.1.1.15 | WP_029341994.1 | -
Pantothenate synthase | Beta-Alanine + ATP + (R)-Pantoate → AMP + H+ + (R)-Pantothenate + Diphosphate | cytosol | 6.3.2.1 | WP_023468622.1 | -
Pantothenate kinase | ATP + (R)-Pantothenate → D-4'-Phosphopantothenate + ADP + H+ | cytosol | 2.7.1.33 | WP_035399500.1 | -
L-aspartate oxidase | L-Aspartate + O2 → Hydrogen peroxide + H+ + Iminoaspartate | cytosol | 1.4.3.16 | WP_055968705.1 | -
Quinolinate synthase | Dihydroxyacetone phosphate + Iminoaspartate → 2 H2O + Phosphate + Quinolinate | cytosol | 2.5.1.72 | WP_055968703.1 | -
Nicotinate-nucleotide diphosphorylase (carboxylating) | 2 H+ + 5-Phospho-alpha-D-ribose 1-diphosphate + Quinolinate → CO2 + Nicotinate D-ribonucleotide + Diphosphate | cytosol | 2.4.2.19 | WP_023468938.1 | -
3,4-Dihydroxy-2-butanone-4-phosphate synthase | D-Ribulose 5-phosphate → 3,4-dihydroxy-2-butanone 4-phosphate + Formate | cytosol | 4.1.99.12 | WP_035395818.1 | -
GDP diphosphokinase | ATP + GDP → AMP + H+ + Guanosine 3',5'-bis(diphosphate) | cytosol | 2.7.6.5 | WP_035396676.1 | -
Guanosine-3',5'-bis(diphosphate) 3'-diphosphatase | H2O + Guanosine 3',5'-bis(diphosphate) → GDP + Diphosphate | cytosol | 3.1.7.2 | WP_035396676.1 | -
Glutathione oxidoreductase | Oxidized glutathione + H+ + NADPH ⇌ 2 Reduced glutathione + NADP+ | cytosol | 1.8.1.7 | WP_055968737.1 | -
Glutathione hydralase (periplasmic) | Reduced glutathione + H2O → Cys Gly + L-Glutamate | periplasm | 3.4.19.13 | - | -
GTP cyclohydrolase I | GTP + H2O → 2-Amino-4-hydroxy-6-(erythro-1,2,3-trihydroxypropyl)dihydropteridine triphosphate + Formate + H+ | cytosol | 3.5.4.16 | - | -
Dihydroneopterin triphosphate pyrophosphatase | 2-Amino-4-hydroxy-6-(erythro-1,2,3-trihydroxypropyl)dihydropteridine triphosphate + H2O → Dihydroneopterin monophosphate + H+ + Diphosphate | cytosol | 3.6.1.67 | WP_023466838.1 or WP_023469112.1 or WP_023469769.1 or WP_055968256.1 or WP_055968426.1 or WP_055969982.1 or WP_075642530.1 | -
Dihydroneopterin monophosphate dephosphorylase | Dihydroneopterin monophosphate + H2O → Dihydroneopterin + Phosphate | cytosol | 3.6.1.- | WP_023466838.1 or WP_055968256.1 or WP_075642530.1 | -
Dihydroneopterin aldolase reversible | Dihydroneopterin ⇌ 6-hydroxymethyl dihydropterin + Glycolaldehyde | cytosol | 4.1.2.25 | WP_023469552.1 | -
6-hydroxymethyl-dihydropterin pyrophosphokinase | 6-hydroxymethyl dihydropterin + ATP → 6-hydroxymethyl-dihydropterin pyrophosphate + AMP + H+ | cytosol | 2.7.6.3 | WP_023466573.1 | -
GTP diphosphokinase | ATP + GTP → AMP + Guanosine 3'-diphosphate 5'-triphosphate + H+ | cytosol | 2.7.6.5 | WP_023468927.1 or WP_035396676.1 | -
Guanosine-5'-triphosphate,3'-diphosphate diphosphatase | Guanosine 3'-diphosphate 5'-triphosphate + H2O → H+ + Phosphate + Guanosine 3',5'-bis(diphosphate) | cytosol | 3.6.1.11, 3.6.1.40 | - | -
Hydroxyethylthiazole kinase | 4-Methyl-5-(2-hydroxyethyl)-thiazole + ATP → 4-Methyl-5-(2-phosphoethyl)-thiazole + ADP + H+ | cytosol | 2.7.1.50 | WP_055966644.1 | -
Hydroxymethylpyrimidine kinase (ATP) | 4-Amino-5-hydroxymethyl-2-methylpyrimidine + ATP → 4-Amino-2-methyl-5-phosphomethylpyrimidine + ADP + H+ | cytosol | 2.7.1.49 | WP_023467188.1 or WP_023469720.1 | -
Phosphomethylpyrimidine kinase | 4-Amino-2-methyl-5-phosphomethylpyrimidine + ATP → 2-Methyl-4-amino-5-hydroxymethylpyrimidine diphosphate + ADP | cytosol | 2.7.4.7 | WP_023467188.1 or WP_023469720.1 or WP_035399101.1 | -
2-Methyl-4-amino-5-hydroxymethylpyrimidine diphosphatase | 2-Methyl-4-amino-5-hydroxymethylpyrimidine diphosphate + H2O → 4-Amino-2-methyl-5-phosphomethylpyrimidine + H+ + Phosphate | cytosol | - | WP_023467358.1 or WP_053452455.1 or WP_055968426.1 | -
Isochorismate synthase | Chorismate ⇌ Isochorismate | cytosol | 5.4.4.2 | WP_055966688.1 | -
Isochorismatase | H2O + Isochorismate → 2,3-Dihydro-2,3-dihydroxybenzoate + Pyruvate | cytosol | 3.3.2.1 | WP_023466677.1 or WP_055968389.1 | -
2,3-dihydro-2,3-dihydroxybenzoate dehydrogenase | 2,3-Dihydro-2,3-dihydroxybenzoate + NAD+ ⇌ 2,3-Dihydroxybenzoate + H+ + NADH | cytosol | 1.3.1.28 | WP_035397622.1 | -
Lipoyl-adenylate protein ligase | Lipoyl-AMP → AMP + Lipoate (protein bound) | cytosol | - | WP_023467375.1 | -
L threonine kinase | ATP + L-Threonine → ADP + H+ + L-Threonine O-3-phosphate | cytosol | 2.7.1.177 | WP_055968647.1 | -
3-methyl-2-oxobutanoate hydroxymethyltransferase | 3-Methyl-2-oxobutanoate + H2O + 5,10-Methylenetetrahydrofolate → 2-Dehydropantoate + 5,6,7,8-Tetrahydrofolate | cytosol | 2.1.2.11 | WP_023468623.1 | -
2-dehydropantoate 2-reductase | 2-Dehydropantoate + H+ + NADPH → NADP+ + (R)-Pantoate | cytosol | 1.1.1.169 | WP_055967385.1 or WP_055968669.1 or WP_055969729.1 | -
NAD diphosphatase | H2O + NAD+ → AMP + 2 H+ + NMN | cytosol | 3.6.1.22, 3.6.1.9 | WP_023469617.1 or WP_053452455.1 | -
Nicotinamide-nucleotide adenylyltransferase | ATP + H+ + NMN → NAD+ + Diphosphate | cytosol | 2.7.7.1, 2.7.7.18 | WP_023466838.1 or WP_023467425.1 | -
Nicotinamide-nucleotide amidase | H2O + NMN → Ammonium + Nicotinate D-ribonucleotide | cytosol | 3.5.1.42 | WP_035398191.1 | -
NAD kinase | ATP + NAD+ → ADP + H+ + NADP+ | cytosol | 2.7.1.23 | WP_023468882.1 or WP_023469054.1 | -
NAD nucleosidase | H2O + NAD+ → ADPribose + H+ + Nicotinamide | cytosol | 3.2.2.5, 3.2.2.6, 3.5.1.- | - | -
Nicotinamidase | H2O + Nicotinamide → Nicotinate + Ammonium | cytosol | 3.5.1.19 | WP_050678478.1 or WP_055966641.1 or WP_055968389.1 | -
Nicotinic acid mononucleotide pyrophosphorylase | ATP + H2O + Nicotinate + 5-Phospho-alpha-D-ribose 1-diphosphate → ADP + Nicotinate D-ribonucleotide + Phosphate + Diphosphate | cytosol | 6.3.4.21 | WP_055969553.1 | -
NAD synthase (nh3) | ATP + Deamino-NAD+ + Ammonium → AMP + H+ + NAD+ + Diphosphate | cytosol | 6.3.1.5, 6.3.5.1 | WP_055968678.1 | -
Phosphopantothenoylcysteine decarboxylase | N-((R)-4-Phosphopantothenoyl)-L-cysteine + H+ → CO2 + Pantetheine 4'-phosphate | cytosol | 4.1.1.36 | WP_023468769.1 | -
Pantetheine-phosphate adenylyltransferase | ATP + H+ + Pantetheine 4'-phosphate → Dephospho-CoA + Diphosphate | cytosol | 2.7.7.3 | WP_023468816.1 | -
Dephospho-CoA kinase | ATP + Dephospho-CoA → ADP + CoA + H+ | cytosol | 2.7.1.24 | WP_023467904.1 or WP_023469026.1 | -
Pyridoxal 5-phosphate phosphatase | H2O + Pyridoxal 5'-phosphate → Phosphate + Pyridoxal | cytosol | 3.1.3.74 | WP_023467358.1 or WP_052017155.1 | -
Sirohydrochlorin ferrochelatase | Fe2+ + Sirohydrochlorin → 3 H+ + Siroheme | cytosol | 4.99.1.4 | WP_055966569.1 | -
O-succinylbenzoate-CoA synthase | 2-Succinyl-6-hydroxy-2,4-cyclohexadiene-1-carboxylate → H2O + O-Succinylbenzoate | cytosol | 4.2.1.113 | WP_055966673.1 | -
O-succinylbenzoate-CoA ligase | ATP + CoA + O-Succinylbenzoate → AMP + Diphosphate + O-Succinylbenzoyl-CoA | cytosol | 6.2.1.26 | WP_055966676.1 | -
1,4-dihydroxy-2-napthoyl-CoA synthase | H+ + O-Succinylbenzoyl-CoA → 1,4-dihydroxy-2-napthoyl-CoA + H2O | cytosol | - | WP_023469886.1 | -
1,4-dihydroxy-2-napthoyl-CoA thioesterase | 1,4-dihydroxy-2-napthoyl-CoA + H2O → CoA + 1,4-Dihydroxy-2-naphthoate + H+ | cytosol | - | WP_023467801.1 | -
Naphthoate synthase | O-Succinylbenzoyl-CoA → CoA + 1,4-Dihydroxy-2-naphthoate | cytosol | 4.1.3.36 | WP_023469886.1 | -
Tyrosine lyase | S-Adenosyl-L-methionine + NADPH + L-Tyrosine → P-Cresol + 5'-Deoxyadenosine + Dehydroglycine + H+ + L-Methionine + NADP+ | cytosol | 4.1.99.19 | WP_055967307.1 | -
5'-deoxyadenosine nuclosidase | 5'-Deoxyadenosine + H2O → 5'-deoxyribose + Adenine | cytosol | - | WP_023468903.1 | -
Pyridoxine 5-phosphate phosphatase | H2O + Pyridoxine 5'-phosphate → Phosphate + Pyridoxine | cytosol | 3.1.3.74 | WP_023467358.1 or WP_052017155.1 | -
Pyridoxine kinase | ATP + Pyridoxine → ADP + H+ + Pyridoxine 5'-phosphate | cytosol | 2.7.1.35 | - | -

Subsystem: Cofactor and Prosthetic Group Biosynthesis